Biotin metabolism in Yarrowia lipolytica CLIB122
Subsystem of blankName (JBiaggi/GECKO), a genome-scale metabolic model of Yarrowia lipolytica CLIB122. It holds 6 reactions and 3 genes.

- L-alanine + pimeloyl-CoA + 0.834667 prot_standard → 4 H+_p+1 + 8-amino-7-oxononanoate + coenzyme A + carbon dioxide in the cytoplasm. 8-amino-7-oxononanoate synthase, no gene assigned.
- 2 H+_p+1 + biotin + 20.969 prot_Q6C903 → dethiobiotin + polysulphur in the cytoplasm. biotin synthase (reversible), encoded by YALI0D15400g.
- dethiobiotin + polysulphur + 0.846603 prot_Q6C903 → 2 H+_p+1 + biotin in the cytoplasm. biotin synthase, encoded by YALI0D15400g.
- H+_p+1 + ATP + biotin + 4.15438e-05 prot_Q6C416 → diphosphate + biotinyl-5'-AMP in the cytoplasm. biotin-[acetyl-CoA-carboxylase] ligase, encoded by YALI0E30591g.
- 3 H+_p+1 + ADP + dethiobiotin + phosphate → ATP + 7,8-diaminononanoate + carbon dioxide in the cytoplasm. dethiobiotin synthase (reversible), encoded by YALIUNK1.
- ATP + 7,8-diaminononanoate + carbon dioxide → 3 H+_p+1 + ADP + dethiobiotin + phosphate in the cytoplasm. dethiobiotin synthase, encoded by YALIUNK1.

Genes: YALI0D15400g, YALI0E30591g, YALIUNK1